AGORA 1.03 Bacteroides dorei DSM 17855: Ubiquinone and other terpenoid-quinone biosynthesis
Organism: Bacteroides dorei DSM 17855
9 reactions and 10 genes.

1. S-adenosylmethione:2-demthylmenaquinone methyltransferase (menaquinone 8)
   2-Demethylmenaquinone 8 + S-Adenosyl-L-methionine <-> S-Adenosyl-L-homocysteine + H+ + Menaquinone 8  (cytosol)
   Genes: 483217.6.peg.3580 or 483217.6.peg.3767

2. 2-heptaprenyl-1,4-naphthoquinone methyltransferase (EC 2.1.1.163)
   S-Adenosyl-L-methionine + Demethylphylloquinone <-> S-Adenosyl-L-homocysteine + H+ + phylloquinone  (cytosol)
   Genes: 483217.6.peg.3580 or 483217.6.peg.3767 or 483217.6.peg.3767

3. isochorismate synthase, EC 5.4.4.2
   chorismate <-> Isochorismate  (cytosol)
   Genes: 483217.6.peg.3662 or 483217.6.peg.3662

4. 2-succinyl-5-enolpyruvyl-6-hydroxy-3-cyclohexene-1-carboxylic-acid synthase
   2-Oxoglutarate + H+ + Isochorismate -> 2-Succinyl-5-enolpyruvyl-6-hydroxy-3-cyclohexene-1-carboxylate + CO2  (cytosol)
   Genes: 483217.6.peg.2185 or 483217.6.peg.3637 or 483217.6.peg.3661

5. O-succinylbenzoate-CoA synthase, EC 4.2.1.113
   2-Succinyl-6-hydroxy-2,4-cyclohexadiene-1-carboxylate -> H2O + o-Succinylbenzoate  (cytosol)
   Genes: 483217.6.peg.3658

6. o-succinylbenzoate-CoA ligase, EC 6.2.1.26
   ATP + CoA + o-Succinylbenzoate -> AMP + Diphosphate + O-Succinylbenzoyl-CoA  (cytosol)
   Genes: 483217.6.peg.3657

7. naphthoate synthase, EC 4.1.3.36
   O-Succinylbenzoyl-CoA -> CoA + 1,4-Dihydroxy-2-naphthoate  (cytosol)
   Genes: 483217.6.peg.3660

8. 1,4-dihydroxy-2-naphthoate octaprenyltransferase (EC 2.5.1.74)
   1,4-Dihydroxy-2-naphthoate + Phytyl diphosphate <-> CO2 + Demethylphylloquinone + H+ + Diphosphate  (cytosol)
   Genes: 483217.6.peg.231

9. 1,4-dihydroxy-2-naphthoate octaprenyltransferase, EC 2.5.1.74
   1,4-Dihydroxy-2-naphthoate + H+ + all-trans-Octaprenyl diphosphate -> 2-Demethylmenaquinol 8 + CO2 + Diphosphate  (cytosol)
   Genes: 483217.6.peg.231

Genes: 483217.6.peg.3580, 483217.6.peg.3767, 483217.6.peg.231, 483217.6.peg.3662, 483217.6.peg.3660, 483217.6.peg.2185, 483217.6.peg.3637, 483217.6.peg.3661, 483217.6.peg.3657, 483217.6.peg.3658